A KEGG organism pathway
Organism: Chryseobacterium sp. T16E-39 (Prokaryotes > Bacteria > Bacteroidota > Chryseobacterium)
The steps and any description are KEGG's general ones. This genome's genes are matched to them by orthology.

## Reaction sequence 1 (genes listed for only part of it)
Step 1: Tetrahydrofolate <=> 5,10-Methylenetetrahydrofolate. 5,10-Methylenetetrahydrofolate + Glycine + H2O <=> Tetrahydrofolate + L-Serine (R00945, EC 2.1.2.1). Catalysed by glycine hydroxymethyltransferase: glyA (CEY12_09815).
Step 2: 5,10-Methylenetetrahydrofolate <=> 5,10-Methenyltetrahydrofolate. 5,10-Methylenetetrahydrofolate + NADP+ <=> 5,10-Methenyltetrahydrofolate + NADPH (R01220, EC 1.5.1.5). Catalysed by methylenetetrahydrofolate dehydrogenase (NADP+) / methenyltetrahydrofolate cyclohydrolase: CEY12_13300.
Step 3: 5,10-Methenyltetrahydrofolate <=> 10-Formyltetrahydrofolate. 5,10-Methenyltetrahydrofolate + H2O <=> 10-Formyltetrahydrofolate + H+ (R01655, EC 3.5.4.9). Catalysed by methylenetetrahydrofolate dehydrogenase (NADP+) / methenyltetrahydrofolate cyclohydrolase: CEY12_13300.
Step 4: 10-Formyltetrahydrofolate <=> Tetrahydrofolate. Reaction R00943. No gene is listed for this step.

## Further reactions
* 5-Methyltetrahydrofolate <=> Tetrahydrofolate. 5-Methyltetrahydrofolate + L-Homocysteine <=> Tetrahydrofolate + L-Methionine (R00946, EC 2.1.1.13). Catalysed by 5-methyltetrahydrofolate--homocysteine methyltransferase: CEY12_17060, metH (CEY12_17065).
* Tetrahydrofolate <=> 5,10-Methylenetetrahydrofolate. [Protein]-S8-aminomethyldihydrolipoyllysine + Tetrahydrofolate <=> Dihydrolipoylprotein + 5,10-Methylenetetrahydrofolate + Ammonia (R04125, EC 2.1.2.10). Catalysed by glycine cleavage system T protein (aminomethyltransferase): gcvT (CEY12_22080).
* 5,10-Methylenetetrahydrofolate <=> Dihydrofolate. dUMP + 5,10-Methylenetetrahydrofolate <=> Dihydrofolate + dTMP (R02101, EC 2.1.1.45). Catalysed by thymidylate synthase: CEY12_08785.
* Dihydrofolate <=> Tetrahydrofolate. Tetrahydrofolate + NAD+ <=> Dihydrofolate + NADH + H+ (R00936, EC 1.5.1.3). Catalysed by dihydrofolate reductase: CEY12_17885, CEY12_07920.
* Dihydrofolate <=> Tetrahydrofolate. Tetrahydrofolate + NADP+ <=> Dihydrofolate + NADPH + H+ (R00939, EC 1.5.1.3). Catalysed by dihydrofolate reductase: CEY12_17885, CEY12_07920.
* 5,10-Methylenetetrahydrofolate => 5-Methyltetrahydrofolate. 5-Methyltetrahydrofolate + NAD+ <=> 5,10-Methylenetetrahydrofolate + NADH + H+ (R07168, EC 1.5.1.54). Catalysed by methylenetetrahydrofolate reductase (NADH): metF (CEY12_17070).
* 5,10-Methenyltetrahydrofolate => Folinic acid. Folinic acid <=> 5,10-Methenyltetrahydrofolate + H2O (R02300, EC 2.1.2.10). Catalysed by glycine cleavage system T protein (aminomethyltransferase): gcvT.
* Folinic acid => 5,10-Methenyltetrahydrofolate. ATP + Folinic acid + H+ <=> ADP + Orthophosphate + 5,10-Methenyltetrahydrofolate (R02301, EC 6.3.3.2). Catalysed by 5-formyltetrahydrofolate cyclo-ligase: CEY12_16480.
* 5,10-Methenyltetrahydrofolate => Tetrahydrofolate. 5'-Phosphoribosylglycinamide + 5,10-Methenyltetrahydrofolate + H2O <=> 5'-Phosphoribosyl-N-formylglycinamide + Tetrahydrofolate (R04326, EC 2.1.2.2). Catalysed by phosphoribosylglycinamide formyltransferase 1: purN (CEY12_00145).
* 10-Formyltetrahydrofolate => Tetrahydrofolate. L-Methionyl-tRNA + 10-Formyltetrahydrofolate <=> Tetrahydrofolate + N-Formylmethionyl-tRNA (R03940, EC 2.1.2.9). Catalysed by methionyl-tRNA formyltransferase: CEY12_10580.
* 10-Formyltetrahydrofolate <=> Tetrahydrofolate. 10-Formyltetrahydrofolate + 5'-Phosphoribosylglycinamide <=> Tetrahydrofolate + 5'-Phosphoribosyl-N-formylglycinamide (R04325, EC 2.1.2.2). Catalysed by phosphoribosylglycinamide formyltransferase 1: purN.
* 10-Formyltetrahydrofolate <=> Tetrahydrofolate. 10-Formyltetrahydrofolate + 1-(5'-Phosphoribosyl)-5-amino-4-imidazolecarboxamide <=> Tetrahydrofolate + 1-(5'-Phosphoribosyl)-5-formamido-4-imidazolecarboxamide (R04560, EC 2.1.2.3). Catalysed by phosphoribosylaminoimidazolecarboxamide formyltransferase / IMP cyclohydrolase: CEY12_00155.
* Folate => Tetrahydrofolate. Tetrahydrofolate + 2 NAD+ <=> Folate + 2 NADH + 2 H+ (R00937, EC 1.5.1.3). Catalysed by dihydrofolate reductase: CEY12_17885, CEY12_07920.
* Folate => Tetrahydrofolate. Tetrahydrofolate + 2 NADP+ <=> Folate + 2 NADPH + 2 H+ (R00940, EC 1.5.1.3). Catalysed by dihydrofolate reductase: CEY12_17885, CEY12_07920.
* Folate <=> Dihydrofolate. Dihydrofolate + NAD+ <=> Folate + NADH + H+ (R02235, EC 1.5.1.3). Catalysed by dihydrofolate reductase: CEY12_17885, CEY12_07920.
* Folate <=> Dihydrofolate. Dihydrofolate + NADP+ <=> Folate + NADPH + H+ (R02236, EC 1.5.1.3). Catalysed by dihydrofolate reductase: CEY12_17885, CEY12_07920.

Name of this pathway: One carbon pool by folate - Chryseobacterium sp. T16E-39
KEGG pathway chry00670
Class: Metabolism > Metabolism of cofactors and vitamins

## Modules complete in this genome
* Tetrahydrofolate biosynthesis, GTP => THF (M00126)
* Cysteine biosynthesis, homocysteine + serine => cysteine (M00338)
* Glycine cleavage system (M00621)
